GCA_900200035.1 (dienerlab/2026_strain_course): L-asparagine degradation I
Organism: an organism or community that the file does not name
4 reactions and 4 genes.

- H2O + L-Glutamine -> NH3 + L-Glutamate in the cytosol. L-Glutamine amidohydrolase (EC 3.5.1.38, 3.5.1.1), encoded by FZTC01000021_1_56 or FZTC01000017_1_285.
- H2O + L-Asparagine -> NH3 + L-Aspartate in the cytosol. L-Asparagine amidohydrolase (EC 3.5.1.38, 3.5.1.1), encoded by FZTC01000021_1_56 or FZTC01000017_1_285.
- L-Aspartate -> NH3 + Fumarate in the cytosol. L-Aspartate ammonia-lyase (EC 4.3.1.1), encoded by FZTC01000021_1_56 or FZTC01000009_1_132 or FZTC01000017_1_285 or FZTC01000019_1_600.
- H2O + D-Glutamine -> NH3 + D-Glutamate in the cytosol. D-Glutamine amidohydrolase (EC 3.5.1.38, 3.5.1.1), encoded by FZTC01000021_1_56 or FZTC01000017_1_285.